De Novo Triacylglycerol Biosynthesis TG(20:2(11Z,14Z)/20:4(5Z,8Z,11Z,14Z)/22:4(7Z,10Z,13Z,16Z)) (SMP0067772, PW068782)

Organism: Mus musculus
Category: Metabolite Pathway / Metabolic
Propagated by homology from SMP0034720

Description
A triglyceride (TG, triacylglycerol, TAG, or triacylglyceride) is an ester derived from glycerol and three fatty acids. Triglycerides are the main constituents of body fat in humans and other animals, as well as vegetable fat. They are also present in the blood to enable the bidirectional transference of adipose fat and blood glucose from the liver, and are a major component of human skin oils (Wikipedia). De novo biosynthesis of triglycerides is also known as the phosphatidic acid pathway, and it is mainly associated with the liver and adipose tissue. All membrane-localized enzymes are coloured dark green in the image. First, dihydroxyacetone phosphate (or glycerone phosphate) from glycolysis is used by the cytosolic enzyme glycerol-3-phosphate dehydrogenase [NAD(+)] to synthesize sn-glycerol 3-phosphate. Second, the mitochondrial outer membrane enzyme glycerol-3-phosphate acyltransferase esterifies an acyl-group to the sn-1 position of sn-glycerol 3-phosphate to form 1-acyl-sn-glycerol 3-phosphate (lysophosphatidic acid or LPA). The next three steps are localized to the endoplasmic reticulum membrane. The enzyme 1-acyl-sn-glycerol-3-phosphate acyltransferase converts LPA into phosphatidic acid (1,2-diacyl-sn-glycerol 3-phosphate) by esterifying an acyl-group to the sn-2 position of the glycerol backbone. Next, magnesium-dependent phosphatidate phosphatase catalyzes the conversion of phosphatidic acid into diacylglycerol. Last, the enzyme diacylglycerol O-acyltransferase synthesizes triacylglycerol from diacylglycerol and a fatty acyl-CoA.

Steps
1. NADH + Dihydroxyacetone phosphate + Hydrogen Ion => NAD + Glycerol 3-phosphate; catalysed by Glycerol-3-phosphate dehydrogenase [NAD(+)], cytoplasmic (Gpd1)
2. Eicosadienoyl-CoA + Glycerol 3-phosphate => Coenzyme A + LPA(20:2(11Z,14Z)/0:0); catalysed by Glycerol-3-phosphate acyltransferase 1, mitochondrial (Gpam)
3. Transport: LPA(20:2(11Z,14Z)/0:0) [Mitochondrial Outer Membrane] => LPA(20:2(11Z,14Z)/0:0) [Endoplasmic Reticulum Membrane]
4. Arachidonyl-CoA + LPA(20:2(11Z,14Z)/0:0) => Coenzyme A + PA(20:2(11Z,14Z)/20:4(5Z,8Z,11Z,14Z)); catalysed by 1-acyl-sn-glycerol-3-phosphate acyltransferase beta (Agpat2)
5. Water + PA(20:2(11Z,14Z)/20:4(5Z,8Z,11Z,14Z)) => DG(20:2(11Z,14Z)/20:4(5Z,8Z,11Z,14Z)/0:0) + Phosphate; catalysed by Phosphatidate phosphatase LPIN1 (Lpin1)
6. DG(20:2(11Z,14Z)/20:4(5Z,8Z,11Z,14Z)/0:0) + Adrenoyl-CoA => Coenzyme A + TG(20:2(11Z,14Z)/20:4(5Z,8Z,11Z,14Z)/22:4(7Z,10Z,13Z,16Z)); catalysed by Diacylglycerol O-acyltransferase 1 (Dgat1)

Linked pathways
Glycolysis via Dihydroxyacetone phosphate

Proteins
Diacylglycerol O-acyltransferase 1 (Dgat1, Q9Z2A7); Glycerol-3-phosphate acyltransferase 1, mitochondrial (Gpam, Q61586); Phosphatidate phosphatase LPIN1 (Lpin1, Q91ZP3); 1-acyl-sn-glycerol-3-phosphate acyltransferase beta (Agpat2, Q8K3K7); Glycerol-3-phosphate dehydrogenase [NAD(+)], cytoplasmic (Gpd1, P13707)

Metabolites
Adrenoyl-CoA; Arachidonyl-CoA; Coenzyme A; DG(20:2(11Z,14Z)/20:4(5Z,8Z,11Z,14Z)/0:0); Dihydroxyacetone phosphate; Eicosadienoyl-CoA; Glycerol 3-phosphate; Hydrogen Ion; LPA(20:2(11Z,14Z)/0:0); NAD; NADH; PA(20:2(11Z,14Z)/20:4(5Z,8Z,11Z,14Z)); Phosphate; TG(20:2(11Z,14Z)/20:4(5Z,8Z,11Z,14Z)/22:4(7Z,10Z,13Z,16Z)); Water

References
PMID 8944226, PMID 3027100, PMID 3755721, PMID 3015943, PMID 11792863, PMID 11138012, PMID 16141072